One subsystem of AGORA2 Escherichia coli DEC6B, a genome-scale metabolic model of Escherichia coli DEC6B, version 2.01: 195 reactions and 69 genes (part 2 of 2).

- proton + Phosphatidylserine (15-methyl-hexadecanoyl, iso-C17) => Carbon dioxide + Phosphatidylethanolamine (15-methyl-hexadecanoyl, iso-C17) in the cytosol. isoheptadecanoyl-phosphatidylserine decarboxylase (EC 4.1.1.65), encoded by ECDEC6B_RS00770. MetaNetX MNXR28689.
- N-Acyl-L-amino acid + Water <=> R total + proton + L-2-Amino acid in the cytosol. N-Acyl-L-amino-acid amidohydrolase, encoded by WP_001277801.1.
- 2 Water + Phosphatidylcholine <=> R total 2 position + R total + sn-Glycero-3-phosphocholine + 2 proton in the cytosol. 2-Lysophosphatidylcholine acylhydrolase, encoded by WP_001284083.1.
- 2-Acyl-sn-glycero-3-phosphoethanolamine + Water <=> R total + sn-Glycero-3-phosphoethanolamine in the cytosol. L-2-Lysophosphatidylethanolamine aldehydohydrolase, encoded by WP_001284083.1.
- sn-Glycero-3-phosphoethanolamine + Water => Ethanolamine + Glycerol 3-phosphate + proton in the cytosol. Glycerophosphodiester phosphodiesterase (Glycerophosphoethanolamine) (EC 3.1.4.46), encoded by WP_000073613.1 or ECDEC6B_RS04795. MetaNetX MNXR2803.
- sn-Glycero-3-phosphocholine + Water => Choline + Glycerol 3-phosphate + proton in the cytosol. Glycerophosphodiester Phosphodiesterase (Glycerophosphocholine) (EC 3.1.4.2, 3.1.4.46), encoded by ECDEC6B_RS04795 or WP_000073613.1. Rhea 16064; KEGG R01030; MetaNetX MNXR100410.
- Choline + Nicotinamide adenine dinucleotide phosphate <=> betaine aldehyde + proton + Nicotinamide adenine dinucleotide phosphate - reduced in the cytosol. Choline dehydrogenase (NADP), encoded by WP_000741518.1 or WP_001058802.1 or ECDEC6B_RS16210 or ECDEC6B_RS21375 or ECDEC6B_RS04130 or ECDEC6B_RS01270 or ECDEC6B_RS14805.
- ATP + Coenzyme A + Pimelate => AMP + Pimeloyl-CoA + Diphosphate in the cytosol. 6-carboxyhexanoate-CoA ligase (EC 6.2.1.14), no gene assigned. MetaNetX MNXR1141.
- 1,2-Diacyl-sn-glycerol (didodecanoyl, n-C12:0) + ATP => ADP + proton + 1,2-didodecanoyl-sn-glycerol 3-phosphate in the cytosol. diacylglycerol kinase (n-C12:0) (EC 2.7.1.107), encoded by WP_000002907.1 or ECDEC6B_RS01820. MetaNetX MNXR94179.
- CTP + proton + 1,2-didodecanoyl-sn-glycerol 3-phosphate => CDP-1,2-didodecanoylglycerol + Diphosphate in the cytosol. CDP-diacylglycerol synthetase (n-C12:0) (EC 2.7.7.41), encoded by ECDEC6B_RS15460 or WP_000922446.1 or ECDEC6B_RS22325. MetaNetX MNXR68647.
- CDP-1,2-didodecanoylglycerol + Water => CMP + 2 proton + 1,2-didodecanoyl-sn-glycerol 3-phosphate in the cytosol. CDP-Diacylglycerol pyrophostatase (n-C12:0) (EC 3.6.1.26), encoded by WP_001326656.1 or ECDEC6B_RS02445. MetaNetX MNXR68488.
- CDP-1,2-didodecanoylglycerol + L-serine => CMP + proton + phosphatidylserine (didodecanoyl, n-C12:0) in the cytosol. Phosphatidylserine syntase (n-C12:0) (EC 2.7.8.8), encoded by ECDEC6B_RS08825. MetaNetX MNXR69812.
- proton + phosphatidylserine (didodecanoyl, n-C12:0) => Carbon dioxide + phosphatidylethanolamine (didodecanoyl, n-C12:0) in the cytosol. Phosphatidylserine decarboxylase (n-C12:0) (EC 4.1.1.65), encoded by ECDEC6B_RS00770. MetaNetX MNXR84034.
- 1,2-Diacyl-sn-glycerol (ditetradecanoyl, n-C14:0) + ATP => ADP + proton + 1,2-ditetradecanoyl-sn-glycerol 3-phosphate in the cytosol. diacylglycerol kinase (n-C14:0) (EC 2.7.1.107), encoded by WP_000002907.1 or ECDEC6B_RS01820. MetaNetX MNXR94180.
- CTP + proton + 1,2-ditetradecanoyl-sn-glycerol 3-phosphate => CDP-1,2-ditetradecanoylglycerol + Diphosphate in the cytosol. CDP-diacylglycerol synthetase (n-C14:0) (EC 2.7.7.41), encoded by ECDEC6B_RS15460 or WP_000922446.1 or ECDEC6B_RS22325. MetaNetX MNXR82152.
- CDP-1,2-ditetradecanoylglycerol + Water => CMP + 2 proton + 1,2-ditetradecanoyl-sn-glycerol 3-phosphate in the cytosol. CDP-Diacylglycerol pyrophostatase (n-C14:0) (EC 3.6.1.26), encoded by ECDEC6B_RS02445 or WP_001326656.1. MetaNetX MNXR81884.
- CDP-1,2-ditetradecanoylglycerol + L-serine => CMP + proton + phosphatidylserine (ditetradecanoyl, n-C14:0) in the cytosol. Phosphatidylserine syntase (n-C14:0) (EC 2.7.8.8), encoded by ECDEC6B_RS08825. MetaNetX MNXR69813.
- proton + phosphatidylserine (ditetradecanoyl, n-C14:0) => Carbon dioxide + phosphatidylethanolamine (ditetradecanoyl, n-C14:0) in the cytosol. Phosphatidylserine decarboxylase (n-C14:0) (EC 4.1.1.65), encoded by ECDEC6B_RS00770. MetaNetX MNXR69802.
- 1,2-Diacyl-sn-glycerol (ditetradec-7-enoyl, n-C14:1) + ATP => ADP + proton + 1,2-ditetradec-7-enoyl-sn-glycerol 3-phosphate in the cytosol. diacylglycerol kinase (n-C14:1) (EC 2.7.1.107), encoded by ECDEC6B_RS01820 or WP_000002907.1. MetaNetX MNXR94181.
- CTP + proton + 1,2-ditetradec-7-enoyl-sn-glycerol 3-phosphate => CDP-1,2-ditetradec-7-enoylglycerol + Diphosphate in the cytosol. CDP-diacylglycerol synthetase (n-C14:1) (EC 2.7.7.41), encoded by WP_000922446.1 or ECDEC6B_RS15460 or ECDEC6B_RS22325. MetaNetX MNXR68649.
- CDP-1,2-ditetradec-7-enoylglycerol + Water => CMP + 2 proton + 1,2-ditetradec-7-enoyl-sn-glycerol 3-phosphate in the cytosol. CDP-Diacylglycerol pyrophostatase (n-C14:1) (EC 3.6.1.26), encoded by WP_001326656.1 or ECDEC6B_RS02445. MetaNetX MNXR68490.
- CDP-1,2-ditetradec-7-enoylglycerol + L-serine => CMP + proton + phosphatidylserine (ditetradec-7-enoyl, n-C14:1) in the cytosol. Phosphatidylserine syntase (n-C14:1) (EC 2.7.8.8), encoded by ECDEC6B_RS08825. MetaNetX MNXR69814.
- proton + phosphatidylserine (ditetradec-7-enoyl, n-C14:1) => Carbon dioxide + phosphatidylethanolamine (ditetradec-7-enoyl, n-C14:1) in the cytosol. Phosphatidylserine decarboxylase (n-C14:1) (EC 4.1.1.65), encoded by ECDEC6B_RS00770. MetaNetX MNXR94266.
- 1,2-Diacyl-sn-glycerol (dihexadecanoyl, n-C16:0) + ATP => ADP + proton + 1,2-dihexadecanoyl-sn-glycerol 3-phosphate in the cytosol. diacylglycerol kinase (n-C16:0) (EC 2.7.1.107), encoded by ECDEC6B_RS01820 or WP_000002907.1. MetaNetX MNXR82117.
- CTP + proton + 1,2-dihexadecanoyl-sn-glycerol 3-phosphate => CDP-1,2-dihexadecanoylglycerol + Diphosphate in the cytosol. CDP-diacylglycerol synthetase (n-C16:0) (EC 2.7.7.41), encoded by ECDEC6B_RS15460 or WP_000922446.1 or ECDEC6B_RS22325. MetaNetX MNXR82153.
- CDP-1,2-dihexadecanoylglycerol + Water => CMP + 2 proton + 1,2-dihexadecanoyl-sn-glycerol 3-phosphate in the cytosol. CDP-Diacylglycerol pyrophostatase (n-C16:0) (EC 3.6.1.26), encoded by ECDEC6B_RS02445 or WP_001326656.1. MetaNetX MNXR81885.
- CDP-1,2-dihexadecanoylglycerol + L-serine => CMP + proton + phosphatidylserine (dihexadecanoyl, n-C16:0) in the cytosol. Phosphatidylserine syntase (n-C16:0) (EC 2.7.8.8), encoded by ECDEC6B_RS08825. MetaNetX MNXR69815.
- proton + phosphatidylserine (dihexadecanoyl, n-C16:0) => Carbon dioxide + phosphatidylethanolamine (dihexadecanoyl, n-C16:0) in the cytosol. Phosphatidylserine decarboxylase (n-C16:0) (EC 4.1.1.65), encoded by ECDEC6B_RS00770. MetaNetX MNXR69804.
- 1,2-Diacyl-sn-glycerol (dihexadec-9-enoyl, n-C16:1) + ATP => ADP + proton + 1,2-dihexadec-9-enoyl-sn-glycerol 3-phosphate in the cytosol. diacylglycerol kinase (n-C16:1) (EC 2.7.1.107), encoded by ECDEC6B_RS01820 or WP_000002907.1. MetaNetX MNXR94182.
- CTP + proton + 1,2-dihexadec-9-enoyl-sn-glycerol 3-phosphate => CDP-1,2-dihexadec-9-enoylglycerol + Diphosphate in the cytosol. CDP-diacylglycerol synthetase (n-C16:1) (EC 2.7.7.41), encoded by ECDEC6B_RS22325 or WP_000922446.1 or ECDEC6B_RS15460. MetaNetX MNXR68652.
- CDP-1,2-dihexadec-9-enoylglycerol + Water => CMP + 2 proton + 1,2-dihexadec-9-enoyl-sn-glycerol 3-phosphate in the cytosol. CDP-Diacylglycerol pyrophostatase (n-C16:1) (EC 3.6.1.26), encoded by ECDEC6B_RS02445 or WP_001326656.1. MetaNetX MNXR68493.
- CDP-1,2-dihexadec-9-enoylglycerol + L-serine => CMP + proton + phosphatidylserine (dihexadec-9-enoyl, n-C16:1) in the cytosol. Phosphatidylserine syntase (n-C16:1) (EC 2.7.8.8), encoded by ECDEC6B_RS08825. MetaNetX MNXR69816.
- proton + phosphatidylserine (dihexadec-9-enoyl, n-C16:1) => Carbon dioxide + phosphatidylethanolamine (dihexadec-9enoyl, n-C16:1) in the cytosol. Phosphatidylserine decarboxylase (n-C16:1) (EC 4.1.1.65), encoded by ECDEC6B_RS00770. MetaNetX MNXR84036.
- 1,2-Diacyl-sn-glycerol (dioctadecanoyl, n-C18:0) + ATP => ADP + proton + 1,2-dioctadecanoyl-sn-glycerol 3-phosphate in the cytosol. diacylglycerol kinase (n-C18:0) (EC 2.7.1.107), encoded by WP_000002907.1 or ECDEC6B_RS01820. MetaNetX MNXR94183.
- 1,2-Diacyl-sn-glycerol (dioctadec-11-enoyl, n-C18:1) + ATP => ADP + proton + 1,2-dioctadec-11-enoyl-sn-glycerol 3-phosphate in the cytosol. diacylglycerol kinase (n-C18:1) (EC 2.7.1.107), encoded by WP_000002907.1 or ECDEC6B_RS01820. MetaNetX MNXR94184.
- CTP + proton + 1,2-dioctadec-11-enoyl-sn-glycerol 3-phosphate => CDP-1,2-dioctadec-11-enoylglycerol + Diphosphate in the cytosol. CDP-diacylglycerol synthetase (n-C18:1) (EC 2.7.7.41), encoded by ECDEC6B_RS22325 or ECDEC6B_RS15460 or WP_000922446.1. MetaNetX MNXR68654.
- CDP-1,2-dioctadec-11-enoylglycerol + Water => CMP + 2 proton + 1,2-dioctadec-11-enoyl-sn-glycerol 3-phosphate in the cytosol. CDP-Diacylglycerol pyrophostatase (n-C18:1) (EC 3.6.1.26), encoded by ECDEC6B_RS02445 or WP_001326656.1. MetaNetX MNXR68495.
- CDP-1,2-dioctadec-11-enoylglycerol + L-serine => CMP + proton + phosphatidylserine (dioctadec-11-enoyl, n-C18:1) in the cytosol. Phosphatidylserine syntase (n-C18:1) (EC 2.7.8.8), encoded by ECDEC6B_RS08825. MetaNetX MNXR69818.
- proton + phosphatidylserine (dioctadec-11-enoyl, n-C18:1) => Carbon dioxide + phosphatidylethanolamine (dioctadec-11-enoyl, n-C18:1) in the cytosol. Phosphatidylserine decarboxylase (n-C18:1) (EC 4.1.1.65), encoded by ECDEC6B_RS00770. MetaNetX MNXR69807.
- (2-Aminoethyl)phosphonate + CTP + proton => CMP-2-aminoethylphosphonate + Diphosphate in the cytosol. Ethanolamine-Phosphate Cytidylyltransferase (EC 2.7.7.14), encoded by ECDEC6B_RS20025.
- 2-Acyl-Sn-Glycero-3-Phosphocholine + Water => R total + sn-Glycero-3-phosphocholine + proton in the cytosol. 2-Acyl-sn-glycero-3-phosphocholine acylhydrolase, encoded by WP_001284083.1.
- cholesterol + Phosphatidylcholine => lysophosphatidylcholine + cholesterol ester in the cytosol. Phosphatidylcholine:Sterol O-Acyltransferase (EC 2.3.1.43), encoded by WP_000118826.1 or ECDEC6B_RS19470 or WP_000524970.1. Rhea 21207; KEGG R02114.
- Water + lysophosphatidylcholine => R total + sn-Glycero-3-phosphocholine + proton in the cytosol. Lysophospholipase, encoded by WP_001284083.1. MetaNetX MNXR101122.
- 2-Acyl-Sn-Glycero-3-Phosphocholine <=> lysophosphatidylcholine in the cytosol. Lysolecithin 2,3-acylmutase, encoded by WP_000071134.1 or ECDEC6B_RS05710.
- 1,2-Dianteisoheptadecanoyl-sn-glycerol + ATP => ADP + proton + 1,2-dianteisoheptadecanoyl-sn-glycerol 3-phosphate (14-methyl-hexadecanoyl, anteiso-C17) in the cytosol. anteisoheptadecanoyl-Diacylglycerol kinase (EC 2.7.1.107), encoded by WP_000002907.1 or ECDEC6B_RS01820. MetaNetX MNXR28711.
- 1,2-Dianteisopentadecanoyl-sn-glycerol + ATP => ADP + proton + 1,2-dianteisopentadecanoyl-sn-glycerol 3-phosphate (12-methyl-tetradecanoyl, anteiso-C15) in the cytosol. anteisopentadecanoyl-Diacylglycerol kinase (EC 2.7.1.107), encoded by ECDEC6B_RS01820 or WP_000002907.1. MetaNetX MNXR28714.
- CTP + proton + 1,2-dianteisopentadecanoyl-sn-glycerol 3-phosphate (12-methyl-tetradecanoyl, anteiso-C15) => CDP-1,2-dianteisopentadecanoylglycerol (12-methyl-tetradecanoyl, anteiso-C15) + Diphosphate in the cytosol. anteisopentadecanoyl-phosphatidate cytidylyltransferase (EC 2.7.7.41), encoded by WP_000922446.1 or ECDEC6B_RS15460 or ECDEC6B_RS22325. MetaNetX MNXR80505.
- CDP-1,2-dianteisopentadecanoylglycerol (12-methyl-tetradecanoyl, anteiso-C15) + L-serine => CMP + proton + Phosphatidylserine (12-methyl-tetradecanoyl, anteiso-C15) in the cytosol. anteisopentadecanoyl-CDPdiacylglycerol-serine O-phosphatidyltransferase (EC 2.7.8.8), encoded by ECDEC6B_RS08825. MetaNetX MNXR28687.
- proton + Phosphatidylserine (12-methyl-tetradecanoyl, anteiso-C15) => Carbon dioxide + Phosphatidylethanolamine (12-methyl-tetradecanoyl, anteiso-C15) in the cytosol. anteisopentadecanoyl-phosphatidylserine decarboxylase (EC 4.1.1.65), encoded by ECDEC6B_RS00770. MetaNetX MNXR28693.
- 1,2-Diisoheptadecanoyl-sn-glycerol + ATP => ADP + proton + 1,2-diisoheptadecanoyl-sn-glycerol 3-phosphate (15-methyl-hexadecanoyl, iso-C17) in the cytosol. isoheptadecanoyl-Diacylglycerol kinase (EC 2.7.1.107), encoded by WP_000002907.1 or ECDEC6B_RS01820. MetaNetX MNXR28710.
- 1,2-Diisohexadecanoyl-sn-glycerol + ATP => ADP + proton + 1,2-diisohexadecanoyl-sn-glycerol 3-phosphate (14-methyl-pentadecanoyl, iso-C16) in the cytosol. isohexadecanoyl-Diacylglycerol kinase (EC 2.7.1.107), encoded by ECDEC6B_RS01820 or WP_000002907.1. MetaNetX MNXR28715.
- CTP + proton + 1,2-diisohexadecanoyl-sn-glycerol 3-phosphate (14-methyl-pentadecanoyl, iso-C16) => CDP-1,2-diisohexadecanoylglycerol (14-methyl-pentadecanoyl, iso-C16) + Diphosphate in the cytosol. isohexadecanoyl-phosphatidate cytidylyltransferase (EC 2.7.7.41), encoded by WP_000922446.1 or ECDEC6B_RS15460 or ECDEC6B_RS22325. MetaNetX MNXR80506.
- CDP-1,2-diisohexadecanoylglycerol (14-methyl-pentadecanoyl, iso-C16) + L-serine => CMP + proton + Phosphatidylserine (14-methyl-pentadecanoyl, iso-C16) in the cytosol. isohexadecanoyl-CDPdiacylglycerol-serine O-phosphatidyltransferase (EC 2.7.8.8), encoded by ECDEC6B_RS08825. MetaNetX MNXR28688.
- proton + Phosphatidylserine (14-methyl-pentadecanoyl, iso-C16) => Carbon dioxide + Phosphatidylethanolamine (14-methyl-pentadecanoyl, iso-C16) in the cytosol. isohexadecanoyl-phosphatidylserine decarboxylase (EC 4.1.1.65), encoded by ECDEC6B_RS00770. MetaNetX MNXR28694.
- 1,2-Diisopentadecanoyl-sn-glycerol + ATP => ADP + proton + 1,2-diisopentadecanoyl-sn-glycerol 3-phosphate (13-methyl-tetradecanoyl, iso-C15) in the cytosol. isopentadecanoyl-Diacylglycerol kinase (EC 2.7.1.107), encoded by ECDEC6B_RS01820 or WP_000002907.1. MetaNetX MNXR28713.
- CTP + proton + 1,2-diisopentadecanoyl-sn-glycerol 3-phosphate (13-methyl-tetradecanoyl, iso-C15) => CDP-1,2-diisopentadecanoylglycerol (13-methyl-tetradecanoyl, iso-C15) + Diphosphate in the cytosol. isopentadecanoyl-phosphatidate cytidylyltransferase (EC 2.7.7.41), encoded by ECDEC6B_RS22325 or WP_000922446.1 or ECDEC6B_RS15460. MetaNetX MNXR80504.
- CDP-1,2-diisopentadecanoylglycerol (13-methyl-tetradecanoyl, iso-C15) + L-serine => CMP + proton + Phosphatidylserine (13-methyl-tetradecanoyl, iso-C15) in the cytosol. isopentadecanoyl-CDPdiacylglycerol-serine O-phosphatidyltransferase (EC 2.7.8.8), encoded by ECDEC6B_RS08825. MetaNetX MNXR28686.
- proton + Phosphatidylserine (13-methyl-tetradecanoyl, iso-C15) => Carbon dioxide + Phosphatidylethanolamine (13-methyl-tetradecanoyl, iso-C15) in the cytosol. isopentadecanoyl-phosphatidylserine decarboxylase (EC 4.1.1.65), encoded by ECDEC6B_RS00770. MetaNetX MNXR28692.
- 1,2-Diisotetradecanoyl-sn-glycerol + ATP => ADP + proton + 1,2-diisotetradecanoyl-sn-glycerol 3-phosphate (12-methyl-tridecanoyl, iso-C14) in the cytosol. isotetradecanoyl-Diacylglycerol kinase (EC 2.7.1.107), encoded by WP_000002907.1 or ECDEC6B_RS01820. MetaNetX MNXR28712.
- CTP + proton + 1,2-diisotetradecanoyl-sn-glycerol 3-phosphate (12-methyl-tridecanoyl, iso-C14) => CDP-1,2-diisotetradecanoylglycerol (12-methyl-tridecanoyl, iso-C14) + Diphosphate in the cytosol. isotetradecanoyl-phosphatidate cytidylyltransferase (EC 2.7.7.41), encoded by WP_000922446.1 or ECDEC6B_RS15460 or ECDEC6B_RS22325. MetaNetX MNXR80503.
- CDP-1,2-diisotetradecanoylglycerol (12-methyl-tridecanoyl, iso-C14) + L-serine => CMP + proton + Phosphatidylserine (12-methyl-tridecanoyl, iso-C14) in the cytosol. isotetradecanoyl-CDPdiacylglycerol-serine O-phosphatidyltransferase (EC 2.7.8.8), encoded by ECDEC6B_RS08825. MetaNetX MNXR28685.
- proton + Phosphatidylserine (12-methyl-tridecanoyl, iso-C14) => Carbon dioxide + Phosphatidylethanolamine (12-methyl-tridecanoyl, iso-C14) in the cytosol. isotetradecanoyl-phosphatidylserine decarboxylase (EC 4.1.1.65), encoded by ECDEC6B_RS00770. MetaNetX MNXR28691.
- 1-Acyl-sn-glycero-3-phosphoethanolamine (n-C12:0) + Water => laurate + sn-Glycero-3-phosphoethanolamine + proton in the cytosol. Lysophospholipase L1 (2-acylglycerophosphoethanolamine, n-C12:0) (EC 3.1.1.5), encoded by ECDEC6B_RS02910 or WP_000487654.1. MetaNetX MNXR94194.
- 1-Acyl-sn-glycero-3-phosphoethanolamine (n-C14:0) + Water => sn-Glycero-3-phosphoethanolamine + proton + tetradecanoate (n-C14:0) in the cytosol. Lysophospholipase L1 (2-acylglycerophosphoethanolamine, n-C14:0) (EC 3.1.1.5), encoded by ECDEC6B_RS02910 or WP_000487654.1. MetaNetX MNXR3277.
- 1-Acyl-sn-glycero-3-phosphoethanolamine (n-C14:1) + Water => sn-Glycero-3-phosphoethanolamine + proton + tetradecenoate (n-C14:1) in the cytosol. Lysophospholipase L1 (2-acylglycerophosphoethanolamine, n-C14:1) (EC 3.1.1.5), encoded by WP_000487654.1 or ECDEC6B_RS02910. MetaNetX MNXR94195.
- 1-Acyl-sn-glycero-3-phosphoethanolamine (n-C16:0) + Water => sn-Glycero-3-phosphoethanolamine + proton + Hexadecanoate (n-C16:0) in the cytosol. Lysophospholipase L1 (2-acylglycerophosphoethanolamine, n-C16:0) (EC 3.1.1.5), encoded by ECDEC6B_RS02910 or WP_000487654.1. MetaNetX MNXR3279.
- 1-Acyl-sn-glycero-3-phosphoethanolamine (n-C16:1) + Water => sn-Glycero-3-phosphoethanolamine + proton + Hexadecenoate (n-C16:1) in the cytosol. Lysophospholipase L1 (2-acylglycerophosphoethanolamine, n-C16:1) (EC 3.1.1.5), encoded by WP_000487654.1 or ECDEC6B_RS02910. MetaNetX MNXR94196.
- 1-Acyl-sn-glycero-3-phosphoethanolamine (n-C18:0) + Water => sn-Glycero-3-phosphoethanolamine + proton + octadecanoate (n-C18:0) in the cytosol. Lysophospholipase L1 (2-acylglycerophosphoethanolamine, n-C18:0) (EC 3.1.1.5), encoded by WP_000487654.1 or ECDEC6B_RS02910. MetaNetX MNXR80382.
- 1-Acyl-sn-glycero-3-phosphoethanolamine (n-C18:1) + Water => sn-Glycero-3-phosphoethanolamine + proton + octadecenoate (n-C18:1) in the cytosol. Lysophospholipase L1 (2-acylglycerophosphoethanolamine, n-C18:1) (EC 3.1.1.5), encoded by ECDEC6B_RS02910 or WP_000487654.1. MetaNetX MNXR80383.
- 1-Acyl-sn-glycero-3-phosphoglycerol (n-C12:0) + Water => laurate + Glycerophosphoglycerol + proton in the cytosol. Lysophospholipase L1 (2-acylglycerophosphoglycerol, n-C12:0) (EC 3.1.1.5), encoded by WP_000487654.1 or ECDEC6B_RS02910. MetaNetX MNXR94197.
- Glycerophosphoglycerol + Water => Glycerol 3-phosphate + Glycerol + proton in the cytosol. Glycerophosphodiester phosphodiesterase (Glycerophosphoglycerol) (EC 3.1.4.46), encoded by WP_000073613.1 or ECDEC6B_RS04795. MetaNetX MNXR69183.
- 1-Acyl-sn-glycero-3-phosphoglycerol (n-C14:0) + Water => Glycerophosphoglycerol + proton + tetradecanoate (n-C14:0) in the cytosol. Lysophospholipase L1 (2-acylglycerophosphoglycerol, n-C14:0) (EC 3.1.1.5), encoded by ECDEC6B_RS02910 or WP_000487654.1. MetaNetX MNXR94198.
- 1-Acyl-sn-glycero-3-phosphoglycerol (n-C14:1) + Water => Glycerophosphoglycerol + proton + tetradecenoate (n-C14:1) in the cytosol. Lysophospholipase L1 (2-acylglycerophosphoglycerol, n-C14:1) (EC 3.1.1.5), encoded by WP_000487654.1 or ECDEC6B_RS02910. MetaNetX MNXR94199.
- 1-Acyl-sn-glycero-3-phosphoglycerol (n-C16:0) + Water => Glycerophosphoglycerol + proton + Hexadecanoate (n-C16:0) in the cytosol. Lysophospholipase L1 (2-acylglycerophosphoglycerol, n-C16:0) (EC 3.1.1.5), encoded by WP_000487654.1 or ECDEC6B_RS02910. MetaNetX MNXR94200.
- 1-Acyl-sn-glycero-3-phosphoglycerol (n-C16:1) + Water => Glycerophosphoglycerol + proton + Hexadecenoate (n-C16:1) in the cytosol. Lysophospholipase L1 (2-acylglycerophosphoglycerol, n-C16:1) (EC 3.1.1.5), encoded by ECDEC6B_RS02910 or WP_000487654.1. MetaNetX MNXR94201.
- 1-Acyl-sn-glycero-3-phosphoglycerol (n-C18:0) + Water => Glycerophosphoglycerol + proton + octadecanoate (n-C18:0) in the cytosol. Lysophospholipase L1 (2-acylglycerophosphoglycerol, n-C18:0) (EC 3.1.1.5), encoded by WP_000487654.1 or ECDEC6B_RS02910. MetaNetX MNXR94202.
- 1-Acyl-sn-glycero-3-phosphoglycerol (n-C18:1) + Water => Glycerophosphoglycerol + proton + octadecenoate (n-C18:1) in the cytosol. Lysophospholipase L1 (2-acylglycerophosphoglycerol, n-C18:1) (EC 3.1.1.5), encoded by ECDEC6B_RS02910 or WP_000487654.1. MetaNetX MNXR69346.
- 2-dodecanoyl-sn-glycerol 3-phosphate + Water => laurate + Glycerol 3-phosphate + 2 proton in the cytosol. Lysophospholipase L2 (2-acylglycerophosphotidate, n-C12:0) (EC 3.1.1.5), encoded by WP_000487654.1 or ECDEC6B_RS02910. MetaNetX MNXR69347.
- 2-tetradecanoyl-sn-glycerol 3-phosphate + Water => Glycerol 3-phosphate + 2 proton + tetradecanoate (n-C14:0) in the cytosol. Lysophospholipase L2 (2-acylglycerophosphotidate, n-C14:0) (EC 3.1.1.5), encoded by WP_000487654.1 or ECDEC6B_RS02910. MetaNetX MNXR69348.
- 2-tetradec-7-enoyl-sn-glycerol 3-phosphate + Water => Glycerol 3-phosphate + 2 proton + tetradecenoate (n-C14:1) in the cytosol. Lysophospholipase L2 (2-acylglycerophosphotidate, n-C14:1) (EC 3.1.1.5), encoded by ECDEC6B_RS02910 or WP_000487654.1. MetaNetX MNXR69349.
- 2-hexadecanoyl-sn-glycerol 3-phosphate + Water => Glycerol 3-phosphate + 2 proton + Hexadecanoate (n-C16:0) in the cytosol. Lysophospholipase L2 (2-acylglycerophosphotidate, n-C16:0) (EC 3.1.1.5), encoded by ECDEC6B_RS02910 or WP_000487654.1. MetaNetX MNXR83224.
- 2-hexadec-9-enoyl-sn-glycerol 3-phosphate + Water => Glycerol 3-phosphate + 2 proton + Hexadecenoate (n-C16:1) in the cytosol. Lysophospholipase L2 (2-acylglycerophosphotidate, n-C16:1) (EC 3.1.1.5), encoded by WP_000487654.1 or ECDEC6B_RS02910. MetaNetX MNXR80385.
- 2-octadecanoyl-sn-glycerol 3-phosphate + Water => Glycerol 3-phosphate + 2 proton + octadecanoate (n-C18:0) in the cytosol. Lysophospholipase L2 (2-acylglycerophosphotidate, n-C18:0) (EC 3.1.1.5), encoded by WP_000487654.1 or ECDEC6B_RS02910. MetaNetX MNXR83225.
- 2-octadec-11-enoyl-sn-glycerol 3-phosphate + Water => Glycerol 3-phosphate + 2 proton + octadecenoate (n-C18:1) in the cytosol. Lysophospholipase L2 (2-acylglycerophosphotidate, n-C18:1) (EC 3.1.1.5), encoded by WP_000487654.1 or ECDEC6B_RS02910. MetaNetX MNXR69352.
- 2-Acyl-sn-glycero-3-phosphoethanolamine (n-C12:0) + Water => laurate + sn-Glycero-3-phosphoethanolamine + proton in the cytosol. Lysophospholipase L2 (2-acylglycerophosphoethanolamine, n-C12:0) (EC 3.1.1.5), encoded by ECDEC6B_RS02910 or WP_000487654.1. MetaNetX MNXR94217.
- 2-Acyl-sn-glycero-3-phosphoethanolamine (n-C14:0) + Water => sn-Glycero-3-phosphoethanolamine + proton + tetradecanoate (n-C14:0) in the cytosol. Lysophospholipase L2 (2-acylglycerophosphoethanolamine, n-C14:0) (EC 3.1.1.5), encoded by ECDEC6B_RS02910 or WP_000487654.1. MetaNetX MNXR3312.
- 2-Acyl-sn-glycero-3-phosphoethanolamine (n-C14:1) + Water => sn-Glycero-3-phosphoethanolamine + proton + tetradecenoate (n-C14:1) in the cytosol. Lysophospholipase L2 (2-acylglycerophosphoethanolamine, n-C14:1) (EC 3.1.1.5), encoded by ECDEC6B_RS02910 or WP_000487654.1. MetaNetX MNXR94218.
- 2-Acyl-sn-glycero-3-phosphoethanolamine (n-C16:0) + Water => sn-Glycero-3-phosphoethanolamine + proton + Hexadecanoate (n-C16:0) in the cytosol. Lysophospholipase L2 (2-acylglycerophosphoethanolamine, n-C16:0) (EC 3.1.1.5), encoded by WP_000487654.1 or ECDEC6B_RS02910. MetaNetX MNXR69370.
- 2-Acyl-sn-glycero-3-phosphoethanolamine (n-C16:1) + Water => sn-Glycero-3-phosphoethanolamine + proton + Hexadecenoate (n-C16:1) in the cytosol. Lysophospholipase L2 (2-acylglycerophosphoethanolamine, n-C16:1) (EC 3.1.1.5), encoded by ECDEC6B_RS02910 or WP_000487654.1. MetaNetX MNXR94219.
- 2-Acyl-sn-glycero-3-phosphoethanolamine (n-C18:0) + Water => sn-Glycero-3-phosphoethanolamine + proton + octadecanoate (n-C18:0) in the cytosol. Lysophospholipase L2 (2-acylglycerophosphoethanolamine, n-C18:0) (EC 3.1.1.5), encoded by WP_000487654.1 or ECDEC6B_RS02910. MetaNetX MNXR69371.
- 2-Acyl-sn-glycero-3-phosphoethanolamine (n-C18:1) + Water => sn-Glycero-3-phosphoethanolamine + proton + octadecenoate (n-C18:1) in the cytosol. Lysophospholipase L2 (2-acylglycerophosphoethanolamine, n-C18:1) (EC 3.1.1.5), encoded by WP_000487654.1 or ECDEC6B_RS02910. MetaNetX MNXR94220.
- 2-Acyl-sn-glycero-3-phosphoglycerol (n-C12:0) + Water => laurate + Glycerophosphoglycerol + proton in the cytosol. Lysophospholipase L2 (2-acylglycerophosphoglycerol, n-C12:0) (EC 3.1.1.5), encoded by WP_000487654.1 or ECDEC6B_RS02910. MetaNetX MNXR94221.
- 2-Acyl-sn-glycero-3-phosphoglycerol (n-C14:0) + Water => Glycerophosphoglycerol + proton + tetradecanoate (n-C14:0) in the cytosol. Lysophospholipase L2 (2-acylglycerophosphoglycerol, n-C14:0) (EC 3.1.1.5), encoded by ECDEC6B_RS02910 or WP_000487654.1. MetaNetX MNXR94222.
- 2-Acyl-sn-glycero-3-phosphoglycerol (n-C14:1) + Water => Glycerophosphoglycerol + proton + tetradecenoate (n-C14:1) in the cytosol. Lysophospholipase L2 (2-acylglycerophosphoglycerol, n-C14:1) (EC 3.1.1.5), encoded by WP_000487654.1 or ECDEC6B_RS02910. MetaNetX MNXR94223.
- 2-Acyl-sn-glycero-3-phosphoglycerol (n-C16:0) + Water => Glycerophosphoglycerol + proton + Hexadecanoate (n-C16:0) in the cytosol. Lysophospholipase L2 (2-acylglycerophosphoglycerol, n-C16:0) (EC 3.1.1.5), encoded by WP_000487654.1 or ECDEC6B_RS02910. MetaNetX MNXR94224.
- 2-Acyl-sn-glycero-3-phosphoglycerol (n-C16:1) + Water => Glycerophosphoglycerol + proton + Hexadecenoate (n-C16:1) in the cytosol. Lysophospholipase L2 (2-acylglycerophosphoglycerol, n-C16:1) (EC 3.1.1.5), encoded by ECDEC6B_RS02910 or WP_000487654.1. MetaNetX MNXR94225.
- 2-Acyl-sn-glycero-3-phosphoglycerol (n-C18:0) + Water => Glycerophosphoglycerol + proton + octadecanoate (n-C18:0) in the cytosol. Lysophospholipase L2 (2-acylglycerophosphoglycerol, n-C18:0) (EC 3.1.1.5), encoded by ECDEC6B_RS02910 or WP_000487654.1. MetaNetX MNXR94226.
- 2-Acyl-sn-glycero-3-phosphoglycerol (n-C18:1) + Water => Glycerophosphoglycerol + proton + octadecenoate (n-C18:1) in the cytosol. Lysophospholipase L2 (2-acylglycerophosphoglycerol, n-C18:1) (EC 3.1.1.5), encoded by WP_000487654.1 or ECDEC6B_RS02910. MetaNetX MNXR94227.
- Water + Serine phosphoethanolamine <=> O-phosphonatoethanaminium(1-) + proton + L-serine in the cytosol. Serine-phosphoethanolamine ethanolaminephosphohydrolase, encoded by ECDEC6B_RS06375.
- CTP + O-phosphonatoethanaminium(1-) + proton => CDP-ethanolamine(1-) + Diphosphate in the cytosol. Phosphoethanolamine Cytidyltransferase (EC 2.7.7.14), encoded by ECDEC6B_RS20025. Rhea 24595; KEGG R02038; MetaNetX MNXR102498.
- 1-alkyl 2-acylglycerol + CDP-ethanolamine(1-) + proton => 1-alkyl 2-acylglycerol 3-phosphoethanolamine + CMP + Water in the cytosol. Alkyl Acylglycerol Phosphoethanolamine Transferase, encoded by ECDEC6B_RS22730 or WP_000964131.1.
- S-Adenosyl-L-methionine + O-phosphonatoethanaminium(1-) <=> N-methylethanolaminium phosphate(1-) + S-Adenosyl-L-homocysteine + proton in the cytosol. S-Adenosyl-L-Methionine:Ethanolamine-Phosphate N-Methyltransferase (EC 2.1.1.103), encoded by WP_000138996.1. KEGG R02037; MetaNetX MNXR105345.
- N-methylethanolaminium phosphate(1-) + CTP + proton <=> CDP-N-methylethanolamine + Diphosphate in the cytosol. CTP:N-methylethanolamine-phosphate cytidylyltransferase, encoded by ECDEC6B_RS07875 or WP_000246138.1.

Subsystem: Glycerophospholipid metabolism